One subsystem of EMBL GEMs Rhodococcus fascians D188, a genome-scale metabolic model of Rhodococcus fascians D188: 89 reactions and 21 genes.
The model file names no subsystems; reactions are grouped by the subsystem or pathway that their identifiers have in BiGG, VMH, KEGG or MetaCyc, so a group may be only a fragment of its pathway.

reaction | equation | compartment | EC | gene rule | PMID
2-acyl-glycerophospho-ethanolamine acyltransferase (n-C14:1) | 2-Acyl-sn-glycero-3-phosphoethanolamine (n-C14:1) + ATP + Tetradecenoate (n-C14:1) → AMP + Phosphatidylethanolamine (ditetradec-7-enoyl, n-C14:1) + Diphosphate | cytosol | - | WP_032365002.1 | -
2-acyl-glycerophospho-glycerol acyltransferase (n-C14:1) | 2-Acyl-sn-glycero-3-phosphoglycerol (n-C14:1) + ATP + Tetradecenoate (n-C14:1) → AMP + Phosphatidylglycerol (ditetradec-7-enoyl, n-C14:1) + Diphosphate | cytosol | - | WP_032365002.1 | -
Acyl-(acyl carrier protein):phosphate acyltransferase (C16:1) | H+ + Cis-hexadec-9-enoyl-[acyl-carrier protein] (n-C16:1) + Phosphate → Acyl carrier protein + Hexadecanoyl-phosphate (n-C16:1) | cytosol | - | - | -
Acylphosphatase (C16:1) | H2O + Hexadecanoyl-phosphate (n-C16:1) → 2 H+ + Hexadecenoate (n-C16:1) + Phosphate | cytosol | - | WP_032372630.1 | -
2-acyl-glycerophospho-glycerol acyltransferase (n-C16:1) | 2-Acyl-sn-glycero-3-phosphoglycerol (n-C16:1) + ATP + Hexadecenoate (n-C16:1) → AMP + Phosphatidylglycerol (dihexadec-9-enoyl, n-C16:1) + Diphosphate | cytosol | - | WP_032365002.1 | -
Acyl-(acyl carrier protein):phosphate acyltransferase (C18:1) | H+ + Cis-octadec-11-enoyl-[acyl-carrier protein] (n-C18:1) + Phosphate → Acyl carrier protein + Octadecanoyl-phosphate (n-C18:1) | cytosol | - | - | -
Acylphosphatase (C18:1) | H2O + Octadecanoyl-phosphate (n-C18:1) → 2 H+ + Octadecenoate (n-C18:1) + Phosphate | cytosol | - | WP_032372630.1 | -
2-acyl-glycerophospho-ethanolamine acyltransferase (n-C18:1) | 2-Acyl-sn-glycero-3-phosphoethanolamine (n-C18:1) + ATP + Octadecenoate (n-C18:1) → AMP + Phosphatidylethanolamine (dioctadec-11-enoyl, n-C18:1) + Diphosphate | cytosol | - | WP_032365002.1 | -
2-acyl-glycerophospho-glycerol acyltransferase (n-C18:1) | 2-Acyl-sn-glycero-3-phosphoglycerol (n-C18:1) + ATP + Octadecenoate (n-C18:1) → AMP + Phosphatidylglycerol (dioctadec-11-enoyl, n-C18:1) + Diphosphate | cytosol | - | WP_032365002.1 | -
Diacylglycerol kinase (n-C12:0) | 1,2-Diacyl-sn-glycerol (didodecanoyl, n-C12:0) + ATP → ADP + H+ + 1,2-didodecanoyl-sn-glycerol 3-phosphate | cytosol | - | J2S65_RS14885 [WP_027496525_1] | -
CDP-diacylglycerol synthetase (n-C12:0) | CTP + H+ + 1,2-didodecanoyl-sn-glycerol 3-phosphate → CDP-1,2-didodecanoylglycerol + Diphosphate | cytosol | 2.7.7.41 | WP_032384417.1 | -
Phosphatidylserine syntase (n-C12:0) | CDP-1,2-didodecanoylglycerol + L-Serine → CMP + H+ + Phosphatidylserine (didodecanoyl, n-C12:0) | cytosol | 2.7.8.8 | - | -
Phosphatidylserine decarboxylase (n-C12:0) | H+ + Phosphatidylserine (didodecanoyl, n-C12:0) → CO2 + Phosphatidylethanolamine (didodecanoyl, n-C12:0) | cytosol | 4.1.1.65 | J2S65_RS24605 [WP_032369732_1] | -
Diacylglycerol kinase (n-C14:0) | 1,2-Diacyl-sn-glycerol (ditetradecanoyl, n-C14:0) + ATP → ADP + H+ + 1,2-ditetradecanoyl-sn-glycerol 3-phosphate | cytosol | - | J2S65_RS14885 [WP_027496525_1] | -
CDP-diacylglycerol synthetase (n-C14:0) | CTP + H+ + 1,2-ditetradecanoyl-sn-glycerol 3-phosphate → CDP-1,2-ditetradecanoylglycerol + Diphosphate | cytosol | 2.7.7.41 | WP_032384417.1 | -
Phosphatidylserine syntase (n-C14:0) | CDP-1,2-ditetradecanoylglycerol + L-Serine → CMP + H+ + Phosphatidylserine (ditetradecanoyl, n-C14:0) | cytosol | - | - | -
Phosphatidylserine decarboxylase (n-C14:0) | H+ + Phosphatidylserine (ditetradecanoyl, n-C14:0) → CO2 + Phosphatidylethanolamine (ditetradecanoyl, n-C14:0) | cytosol | - | J2S65_RS24605 [WP_032369732_1] | -
Diacylglycerol kinase (n-C14:1) | 1,2-Diacyl-sn-glycerol (ditetradec-7-enoyl, n-C14:1) + ATP → ADP + H+ + 1,2-ditetradec-7-enoyl-sn-glycerol 3-phosphate | cytosol | - | J2S65_RS14885 [WP_027496525_1] | -
Diacylglycerol kinase (n-C16:0) | 1,2-Diacyl-sn-glycerol (dihexadecanoyl, n-C16:0) + ATP → ADP + H+ + 1,2-dihexadecanoyl-sn-glycerol 3-phosphate | cytosol | 2.7.1.107 | J2S65_RS14885 [WP_027496525_1] or J2S65_RS25115 [WP_032369773_1] | -
CDP-diacylglycerol synthetase (n-C16:0) | CTP + H+ + 1,2-dihexadecanoyl-sn-glycerol 3-phosphate → CDP-1,2-dihexadecanoylglycerol + Diphosphate | cytosol | 2.7.7.41 | J2S65_RS15925 [WP_027496706_1] or WP_032384417.1 | -
Phosphatidylglycerol synthase (n-C16:0) | CDP-1,2-dihexadecanoylglycerol + Glycerol 3-phosphate → CMP + H+ + Phosphatidylglycerophosphate (dihexadecanoyl, n-C16:0) | cytosol | 2.7.8.5 | J2S65_RS18370 [WP_032366166_1] or WP_032383567.1 | -
Phosphatidylserine syntase (n-C16:0) | CDP-1,2-dihexadecanoylglycerol + L-Serine → CMP + H+ + Phosphatidylserine (dihexadecanoyl, n-C16:0) | cytosol | 2.7.8.8 | J2S65_RS00425 [WP_027498461_1] | -
Phosphatidylserine decarboxylase (n-C16:0) | H+ + Phosphatidylserine (dihexadecanoyl, n-C16:0) → CO2 + Phosphatidylethanolamine (dihexadecanoyl, n-C16:0) | cytosol | 4.1.1.65 | J2S65_RS24605 [WP_032369732_1] or WP_032369829.1 | -
Diacylglycerol kinase (n-C16:1) | 1,2-Diacyl-sn-glycerol (dihexadec-9-enoyl, n-C16:1) + ATP → ADP + H+ + 1,2-dihexadec-9-enoyl-sn-glycerol 3-phosphate | cytosol | - | J2S65_RS14885 [WP_027496525_1] | -
CDP-diacylglycerol synthetase (n-C16:1) | CTP + H+ + 1,2-dihexadec-9-enoyl-sn-glycerol 3-phosphate → CDP-1,2-dihexadec-9-enoylglycerol + Diphosphate | cytosol | 2.7.7.41 | WP_032384417.1 | -
Phosphatidylserine syntase (n-C16:1) | CDP-1,2-dihexadec-9-enoylglycerol + L-Serine → CMP + H+ + Phosphatidylserine (dihexadec-9-enoyl, n-C16:1) | cytosol | 2.7.8.8 | - | -
Phosphatidylserine decarboxylase (n-C16:1) | H+ + Phosphatidylserine (dihexadec-9-enoyl, n-C16:1) → CO2 + Phosphatidylethanolamine (dihexadec-9enoyl, n-C16:1) | cytosol | 4.1.1.65 | J2S65_RS24605 [WP_032369732_1] | -
Lysophospholipase L2 (2-acylglycerophosphotidate, n-C18:1) | 2-octadec-11-enoyl-sn-glycerol 3-phosphate + H2O → Glycerol 3-phosphate + 2 H+ + Octadecenoate (n-C18:1) | cytosol | - | - | -
Glycerol-3-phosphate acyltransferase (C12:0) | Dodecanoyl-ACP (n-C12:0ACP) + Glycerol 3-phosphate → 1-dodecanoyl-sn-glycerol 3-phosphate + Acyl carrier protein | cytosol | 2.3.1.15 | - | -
1-tetradecanoyl-sn-glycerol 3-phosphate O-acyltransferase (n-C12:0) | 1-dodecanoyl-sn-glycerol 3-phosphate + Dodecanoyl-ACP (n-C12:0ACP) → Acyl carrier protein + 1,2-didodecanoyl-sn-glycerol 3-phosphate | cytosol | 2.3.1.51 | WP_080730112.1 | -
Glycerol-3-phosphate acyltransferase (C14:0) | Glycerol 3-phosphate + Myristoyl-ACP (n-C14:0ACP) → 1-tetradecanoyl-sn-glycerol 3-phosphate + Acyl carrier protein | cytosol | 2.3.1.15 | - | -
1-tetradecanoyl-sn-glycerol 3-phosphate O-acyltransferase (n-C14:0) | 1-tetradecanoyl-sn-glycerol 3-phosphate + Myristoyl-ACP (n-C14:0ACP) → Acyl carrier protein + 1,2-ditetradecanoyl-sn-glycerol 3-phosphate | cytosol | 2.3.1.51 | WP_080730112.1 | -
Glycerol-3-phosphate acyltransferase (C16:0) | Glycerol 3-phosphate + Palmitoyl-ACP (n-C16:0ACP) → 1-hexadecanoyl-sn-glycerol 3-phosphate + Acyl carrier protein | cytosol | 2.3.1.15 | WP_032382343.1 | -
1-hexadecanoyl-sn-glycerol 3-phosphate O-acyltransferase (n-C16:0) | 1-hexadecanoyl-sn-glycerol 3-phosphate + Palmitoyl-ACP (n-C16:0ACP) → Acyl carrier protein + 1,2-dihexadecanoyl-sn-glycerol 3-phosphate | cytosol | 2.3.1.51 | WP_032374359.1 or WP_032381253.1 or WP_032382342.1 or WP_080730112.1 | -
Glycerol-3-phosphate acyltransferase (C16:1) | Glycerol 3-phosphate + Cis-hexadec-9-enoyl-[acyl-carrier protein] (n-C16:1) → 1-hexadec-9-enoyl-sn-glycerol 3-phosphate + Acyl carrier protein | cytosol | 2.3.1.15 | - | -
1-hexadec-7-enoyl-sn-glycerol 3-phosphate O-acyltransferase (n-C16:1) | 1-hexadec-9-enoyl-sn-glycerol 3-phosphate + Cis-hexadec-9-enoyl-[acyl-carrier protein] (n-C16:1) → Acyl carrier protein + 1,2-dihexadec-9-enoyl-sn-glycerol 3-phosphate | cytosol | 2.3.1.51 | WP_032381253.1 or WP_080730112.1 | -
Glycerol-3-phosphate acyltransferase (C18:0) | Glycerol 3-phosphate + Octadecanoyl-ACP (n-C18:0ACP) → 1-octadecanoyl-sn-glycerol 3-phosphate + Acyl carrier protein | cytosol | 2.3.1.15 | - | -
1-octadecanoyl-sn-glycerol 3-phosphate O-acyltransferase (n-C18:0) | 1-octadecanoyl-sn-glycerol 3-phosphate + Octadecanoyl-ACP (n-C18:0ACP) → Acyl carrier protein + 1,2-dioctadecanoyl-sn-glycerol 3-phosphate | cytosol | 2.3.1.51 | WP_032381253.1 or WP_080730112.1 | -
CDP-diacylglycerol synthetase (n-C18:0) | CTP + H+ + 1,2-dioctadecanoyl-sn-glycerol 3-phosphate → CDP-1,2-dioctadecanoylglycerol + Diphosphate | cytosol | 2.7.7.41 | WP_032384417.1 | -
Phosphatidylserine syntase (n-C18:0) | CDP-1,2-dioctadecanoylglycerol + L-Serine → CMP + H+ + Phosphatidylserine (dioctadecanoyl, n-C18:0) | cytosol | 2.7.8.8 | J2S65_RS00425 [WP_027498461_1] | -
Phosphatidylserine decarboxylase (n-C18:0) | H+ + Phosphatidylserine (dioctadecanoyl, n-C18:0) → CO2 + Phosphatidylethanolamine (dioctadecanoyl, n-C18:0) | cytosol | 4.1.1.65 | J2S65_RS24605 [WP_032369732_1] or WP_032369829.1 | -
Phosphatidate phosphatase (n-C18:0) | H2O + 1,2-dioctadecanoyl-sn-glycerol 3-phosphate → 1,2-Diacyl-sn-glycerol (dioctadecanoyl, n-C18:0) + Phosphate | cytosol | - | - | -
Diacylglycerol kinase (n-C18:0) | 1,2-Diacyl-sn-glycerol (dioctadecanoyl, n-C18:0) + ATP → ADP + H+ + 1,2-dioctadecanoyl-sn-glycerol 3-phosphate | cytosol | - | J2S65_RS14885 [WP_027496525_1] | -
Glycerol-3-phosphate acyltransferase (C18:1) | Glycerol 3-phosphate + Cis-octadec-11-enoyl-[acyl-carrier protein] (n-C18:1) → 1-octadec-11-enoyl-sn-glycerol 3-phosphate + Acyl carrier protein | cytosol | 2.3.1.15 | - | -
1-octadec-7-enoyl-sn-glycerol 3-phosphate O-acyltransferase (n-C18:1) | 1-octadec-11-enoyl-sn-glycerol 3-phosphate + Cis-octadec-11-enoyl-[acyl-carrier protein] (n-C18:1) → Acyl carrier protein + 1,2-dioctadec-11-enoyl-sn-glycerol 3-phosphate | cytosol | 2.3.1.51 | WP_032381253.1 or WP_080730112.1 | -
CDP-diacylglycerol synthetase (n-C18:1) | CTP + H+ + 1,2-dioctadec-11-enoyl-sn-glycerol 3-phosphate → CDP-1,2-dioctadec-11-enoylglycerol + Diphosphate | cytosol | 2.7.7.41 | WP_032384417.1 | -
CDP-Diacylglycerol pyrophostatase (n-C18:1) | CDP-1,2-dioctadec-11-enoylglycerol + H2O → CMP + 2 H+ + 1,2-dioctadec-11-enoyl-sn-glycerol 3-phosphate | cytosol | 3.6.1.26 | - | -
Phosphatidate phosphatase (n-C18:1) | H2O + 1,2-dioctadec-11-enoyl-sn-glycerol 3-phosphate → 1,2-Diacyl-sn-glycerol (dioctadec-11-enoyl, n-C18:1) + Phosphate | cytosol | - | - | -
Diacylglycerol kinase (n-C18:1) | 1,2-Diacyl-sn-glycerol (dioctadec-11-enoyl, n-C18:1) + ATP → ADP + H+ + 1,2-dioctadec-11-enoyl-sn-glycerol 3-phosphate | cytosol | - | J2S65_RS14885 [WP_027496525_1] | -
Glycerol-3-phosphate dehydrogenase (NAD) | Glycerol 3-phosphate + NAD+ ⇌ Dihydroxyacetone phosphate + H+ + NADH | cytosol | 1.1.1.94 | J2S65_RS14440 [WP_027496443_1] or WP_032383428.1 or WP_032383634.1 | -
Lysophospholipase L2 (2-acylglycerophosphoethanolamine, n-C12:0) | 2-Acyl-sn-glycero-3-phosphoethanolamine (n-C12:0) + H2O → Dodecanoate (n-C12:0) + Sn-Glycero-3-phosphoethanolamine + H+ | cytosol | - | - | -
2-acyl-glycerophospho-glycerol acyltransferase (n-C12:0) | 2-Acyl-sn-glycero-3-phosphoglycerol (n-C12:0) + ATP + Dodecanoate (n-C12:0) → AMP + Phosphatidylglycerol (didodecanoyl, n-C12:0) + Diphosphate | cytosol | - | WP_032365002.1 | -
Glycerophosphodiester phosphodiesterase (Glycerophosphoethanolamine) | Sn-Glycero-3-phosphoethanolamine + H2O → Ethanolamine + Glycerol 3-phosphate + H+ | cytosol | 3.1.4.46 | WP_032381965.1 | -
Lysophospholipase L2 (2-acylglycerophosphoethanolamine, n-C14:0) | 2-Acyl-sn-glycero-3-phosphoethanolamine (n-C14:0) + H2O → Sn-Glycero-3-phosphoethanolamine + H+ + Tetradecanoate (n-C14:0) | cytosol | - | - | -
2-acyl-glycerophospho-glycerol acyltransferase (n-C14:0) | 2-Acyl-sn-glycero-3-phosphoglycerol (n-C14:0) + ATP + Tetradecanoate (n-C14:0) → AMP + Phosphatidylglycerol (ditetradecanoyl, n-C14:0) + Diphosphate | cytosol | - | WP_032365002.1 | -
Lysophospholipase L2 (2-acylglycerophosphoethanolamine, n-C16:0) | 2-Acyl-sn-glycero-3-phosphoethanolamine (n-C16:0) + H2O → Sn-Glycero-3-phosphoethanolamine + H+ + Hexadecanoate (n-C16:0) | cytosol | 3.1.1.5 | WP_032382439.1 | -
2-acyl-glycerophospho-ethanolamine acyltransferase (n-C16:0) | 2-Acyl-sn-glycero-3-phosphoethanolamine (n-C16:0) + ATP + Hexadecanoate (n-C16:0) → AMP + Phosphatidylethanolamine (dihexadecanoyl, n-C16:0) + Diphosphate | cytosol | 2.3.1.40 | WP_032365002.1 | -
2-acyl-glycerophospho-glycerol acyltransferase (n-C16:0) | 2-Acyl-sn-glycero-3-phosphoglycerol (n-C16:0) + ATP + Hexadecanoate (n-C16:0) → AMP + Phosphatidylglycerol (dihexadecanoyl, n-C16:0) + Diphosphate | cytosol | - | WP_032365002.1 | -
Lysophospholipase L2 (2-acylglycerophosphoethanolamine, n-C16:1) | 2-Acyl-sn-glycero-3-phosphoethanolamine (n-C16:1) + H2O → Sn-Glycero-3-phosphoethanolamine + H+ + Hexadecenoate (n-C16:1) | cytosol | - | - | -
Lysophospholipase L2 (2-acylglycerophosphoethanolamine, n-C18:0) | 2-Acyl-sn-glycero-3-phosphoethanolamine (n-C18:0) + H2O → Sn-Glycero-3-phosphoethanolamine + H+ + Octadecanoate (n-C18:0) | cytosol | 3.1.1.5 | WP_032382439.1 | -
2-acyl-glycerophospho-ethanolamine acyltransferase (n-C18:0) | 2-Acyl-sn-glycero-3-phosphoethanolamine (n-C18:0) + ATP + Octadecanoate (n-C18:0) → AMP + Phosphatidylethanolamine (dioctadecanoyl, n-C18:0) + Diphosphate | cytosol | 2.3.1.40 | WP_032365002.1 | -
2-acyl-glycerophospho-glycerol acyltransferase (n-C18:0) | 2-Acyl-sn-glycero-3-phosphoglycerol (n-C18:0) + ATP + Octadecanoate (n-C18:0) → AMP + Phosphatidylglycerol (dioctadecanoyl, n-C18:0) + Diphosphate | cytosol | - | WP_032365002.1 | -
Phosphatidate phosphatase (periplasmic, n-C12:0) | H2O + 1,2-didodecanoyl-sn-glycerol 3-phosphate → 1,2-Diacyl-sn-glycerol (didodecanoyl, n-C12:0) + Phosphate | periplasm | - | - | -
Phosphatidate phosphatase (periplasmic, n-C14:0) | H2O + 1,2-ditetradecanoyl-sn-glycerol 3-phosphate → 1,2-Diacyl-sn-glycerol (ditetradecanoyl, n-C14:0) + Phosphate | periplasm | - | - | -
Phosphatidate phosphatase (periplasmic, n-C14:1) | H2O + 1,2-ditetradec-7-enoyl-sn-glycerol 3-phosphate → 1,2-Diacyl-sn-glycerol (ditetradec-7-enoyl, n-C14:1) + Phosphate | periplasm | - | - | -
Phosphatidate phosphatase (periplasmic, n-C16:0) | H2O + 1,2-dihexadecanoyl-sn-glycerol 3-phosphate → 1,2-Diacyl-sn-glycerol (dihexadecanoyl, n-C16:0) + Phosphate | periplasm | 3.1.3.4 | - | -
Phosphatidate phosphatase (periplasmic, n-C16:1) | H2O + 1,2-dihexadec-9-enoyl-sn-glycerol 3-phosphate → 1,2-Diacyl-sn-glycerol (dihexadec-9-enoyl, n-C16:1) + Phosphate | periplasm | - | - | -
Phosphatidylglycerol phosphate phosphatase (periplasm, n-C16:0) | H2O + Phosphatidylglycerophosphate (dihexadecanoyl, n-C16:0) → Phosphatidylglycerol (dihexadecanoyl, n-C16:0) + Phosphate | periplasm | 3.1.3.27 | - | -
Phospholipase A1 (phosphatidylglycerol, n-C16:0) (periplasm) | H2O + Phosphatidylglycerol (dihexadecanoyl, n-C16:0) → 2-Acyl-sn-glycero-3-phosphoglycerol (n-C16:0) + H+ + Hexadecanoate (n-C16:0) | periplasm | - | - | -
Phospholipase A2 (phosphatidylglycerol, n-C16:0) (periplasm) | H2O + Phosphatidylglycerol (dihexadecanoyl, n-C16:0) → 1-Acyl-sn-glycero-3-phosphoglycerol (n-C16:0) + H+ + Hexadecanoate (n-C16:0) | periplasm | - | - | -
Lysophospholipase L1 (2-acylglycerophosphoglycerol, n-C16:0) (periplasm) | 1-Acyl-sn-glycero-3-phosphoglycerol (n-C16:0) + H2O → Glycerophosphoglycerol + H+ + Hexadecanoate (n-C16:0) | periplasm | - | - | -
Phospholipase A1 (phosphatidate, n-C18:1) (periplasm) | H2O + 1,2-dioctadec-11-enoyl-sn-glycerol 3-phosphate → 2-octadec-11-enoyl-sn-glycerol 3-phosphate + Octadecenoate (n-C18:1) | periplasm | - | - | -
Phospholipase A1 (phosphatidylethanolamine, n-C12:0) (periplasm) | H2O + Phosphatidylethanolamine (didodecanoyl, n-C12:0) → 2-Acyl-sn-glycero-3-phosphoethanolamine (n-C12:0) + Dodecanoate (n-C12:0) + H+ | periplasm | - | - | -
Phospholipase A1 (phosphatidylethanolamine, n-C14:0) (periplasm) | H2O + Phosphatidylethanolamine (ditetradecanoyl, n-C14:0) → 2-Acyl-sn-glycero-3-phosphoethanolamine (n-C14:0) + H+ + Tetradecanoate (n-C14:0) | periplasm | - | - | -
Phospholipase A1 (phosphatidylethanolamine, n-C14:1) (periplasm) | H2O + Phosphatidylethanolamine (ditetradec-7-enoyl, n-C14:1) → 2-Acyl-sn-glycero-3-phosphoethanolamine (n-C14:1) + H+ + Tetradecenoate (n-C14:1) | periplasm | - | - | -
Phospholipase A1 (phosphatidylethanolamine, n-C16:0) (periplasm) | H2O + Phosphatidylethanolamine (dihexadecanoyl, n-C16:0) → 2-Acyl-sn-glycero-3-phosphoethanolamine (n-C16:0) + H+ + Hexadecanoate (n-C16:0) | periplasm | 3.1.1.32 | - | -
Phospholipase A1 (phosphatidylethanolamine, n-C16:1) (periplasm) | H2O + Phosphatidylethanolamine (dihexadec-9enoyl, n-C16:1) → 2-Acyl-sn-glycero-3-phosphoethanolamine (n-C16:1) + H+ + Hexadecenoate (n-C16:1) | periplasm | - | - | -
Phospholipase A1 (phosphatidylethanolamine, n-C18:0) (periplasm) | H2O + Phosphatidylethanolamine (dioctadecanoyl, n-C18:0) → 2-Acyl-sn-glycero-3-phosphoethanolamine (n-C18:0) + H+ + Octadecanoate (n-C18:0) | periplasm | 3.1.1.32 | - | -
Phospholipase A1 (phosphatidylethanolamine, n-C18:1) (periplasm) | H2O + Phosphatidylethanolamine (dioctadec-11-enoyl, n-C18:1) → 2-Acyl-sn-glycero-3-phosphoethanolamine (n-C18:1) + H+ + Octadecenoate (n-C18:1) | periplasm | - | - | -
Phospholipase A1 (phosphatidylglycerol, n-C12:0) (periplasm) | H2O + Phosphatidylglycerol (didodecanoyl, n-C12:0) → 2-Acyl-sn-glycero-3-phosphoglycerol (n-C12:0) + Dodecanoate (n-C12:0) + H+ | periplasm | - | - | -
Phospholipase A1 (phosphatidylglycerol, n-C14:0) (periplasm) | H2O + Phosphatidylglycerol (ditetradecanoyl, n-C14:0) → 2-Acyl-sn-glycero-3-phosphoglycerol (n-C14:0) + H+ + Tetradecanoate (n-C14:0) | periplasm | - | - | -
Phospholipase A1 (phosphatidylglycerol, n-C14:1) (periplasm) | H2O + Phosphatidylglycerol (ditetradec-7-enoyl, n-C14:1) → 2-Acyl-sn-glycero-3-phosphoglycerol (n-C14:1) + H+ + Tetradecenoate (n-C14:1) | periplasm | - | - | -
Phospholipase A1 (phosphatidylglycerol, n-C16:1) (periplasm) | H2O + Phosphatidylglycerol (dihexadec-9-enoyl, n-C16:1) → 2-Acyl-sn-glycero-3-phosphoglycerol (n-C16:1) + H+ + Hexadecenoate (n-C16:1) | periplasm | - | - | -
Phospholipase A1 (phosphatidylglycerol, n-C18:0) (periplasm) | H2O + Phosphatidylglycerol (dioctadecanoyl, n-C18:0) → 2-Acyl-sn-glycero-3-phosphoglycerol (n-C18:0) + H+ + Octadecanoate (n-C18:0) | periplasm | - | - | -
Phospholipase A1 (phosphatidylglycerol, n-C18:1) (periplasm) | H2O + Phosphatidylglycerol (dioctadec-11-enoyl, n-C18:1) → 2-Acyl-sn-glycero-3-phosphoglycerol (n-C18:1) + H+ + Octadecenoate (n-C18:1) | periplasm | - | - | -
CDP-Diacylglycerol pyrophostatase (C16:0, C19:0) | H2O + Cdp diacylglycerol (C16:0, C19:0) → CMP + 2 H+ + 1,2-sn-glycerol 3-phosphate | cytosol | - | - | -
CDP-diacylglycerol synthetase (C16:0, C19:0) | CTP + H+ + 1,2-sn-glycerol 3-phosphate → Diphosphate + Cdp diacylglycerol (C16:0, C19:0) | cytosol | - | J2S65_RS15925 [WP_027496706_1] | -
CDAPPA190 | H2O + Cdp diacylglycerol (C19:0, C19:0) → CMP + 2 H+ + 1,2-sn-glycerol 3-phosphate | cytosol | - | - | -
DASYN190190 | CTP + H+ + 1,2-sn-glycerol 3-phosphate → Diphosphate + Cdp diacylglycerol (C19:0, C19:0) | cytosol | - | J2S65_RS15925 [WP_027496706_1] | -

Genes: WP_032365002.1, WP_080730112.1, WP_032374359.1, WP_032381253.1, WP_032382342.1, WP_032372630.1, J2S65_RS14885, J2S65_RS25115, WP_032384417.1, J2S65_RS15925, WP_032382343.1, J2S65_RS14440, WP_032383428.1, WP_032383634.1, WP_032381965.1, WP_032382439.1, J2S65_RS18370, WP_032383567.1, J2S65_RS24605, WP_032369829.1, J2S65_RS00425

Subsystem: Glycerophospholipid metabolism